A KEGG organism pathway
Organism: Methanococcus aeolicus (Prokaryotes > Archaea > Methanobacteriota > Methanococcus)
Projected from a reference pathway through KEGG orthologs, so not all of it need apply to this organism.
Only part of this genome's gene assignments is listed here. (part 2 of 4)

Reaction sequence 13:
(4) 3-Sulfopyruvate <=> Sulfoacetaldehyde. 3-Sulfopyruvate <=> Sulfoacetaldehyde + CO2 (R05774, EC 4.1.1.79). Catalysed by sulfopyruvate decarboxylase subunit alpha: Maeo_1187; sulfopyruvate decarboxylase subunit beta: Maeo_1219.
(5) Sulfoacetaldehyde <=> Coenzyme M. [Protein]-S-sulfanyl-L-cysteine + Sulfoacetaldehyde + 4 Reduced ferredoxin + 4 H+ <=> [Protein]-L-cysteine + Coenzyme M + 4 Oxidized ferredoxin (R09153, EC 2.8.1.17). Catalysed by sulfoacetaldehyde sulfurtransferase: Maeo_1368.

Reaction sequence 14:
(1) L-Glutamate <=> N-Acetyl-L-glutamate. Acetyl-CoA + L-Glutamate <=> CoA + N-Acetyl-L-glutamate (R00259, EC 2.3.1.1). Catalysed by glutamate N-acetyltransferase / amino-acid N-acetyltransferase: Maeo_0823.
(2) N-Acetyl-L-glutamate <=> N-Acetyl-L-glutamate 5-phosphate. ATP + N-Acetyl-L-glutamate <=> ADP + N-Acetyl-L-glutamate 5-phosphate (R02649, EC 2.7.2.8). Catalysed by acetylglutamate kinase: Maeo_0127.
(3) N-Acetyl-L-glutamate 5-phosphate <=> N-Acetyl-L-glutamate 5-semialdehyde. N-Acetyl-L-glutamate 5-semialdehyde + Orthophosphate + NADP+ <=> N-Acetyl-L-glutamate 5-phosphate + NADPH + H+ (R03443, EC 1.2.1.38). Catalysed by N-acetyl-gamma-glutamyl-phosphate reductase: Maeo_1314.
(4) N-Acetyl-L-glutamate 5-semialdehyde <=> N-Acetylornithine. N-Acetylornithine + 2-Oxoglutarate <=> N-Acetyl-L-glutamate 5-semialdehyde + L-Glutamate (R02283, EC 2.6.1.11). Catalysed by acetylornithine/N-succinyldiaminopimelate aminotransferase: Maeo_0640.
(5) N-Acetylornithine <=> L-Ornithine. N-Acetylornithine + L-Glutamate <=> L-Ornithine + N-Acetyl-L-glutamate (R02282, EC 2.3.1.35). Catalysed by glutamate N-acetyltransferase / amino-acid N-acetyltransferase: Maeo_0823.

Reaction sequence 15:
(1) UMP <=> UDP. ATP + UMP <=> ADP + UDP (R00158, EC 2.7.4.22). Catalysed by uridylate kinase: Maeo_0744.
(2) UDP <=> UTP. ATP + UDP <=> ADP + UTP (R00156, EC 2.7.4.6). Catalysed by nucleoside-diphosphate kinase: Maeo_0102.
(3) UTP <=> CTP. ATP + UTP + Ammonia <=> ADP + Orthophosphate + CTP (R00571, EC 6.3.4.2). Catalysed by CTP synthase: Maeo_0174. Alternatively: ATP + UTP + L-Glutamine + H2O <=> ADP + Orthophosphate + CTP + L-Glutamate (R00573, EC 6.3.4.2). Catalysed by CTP synthase: Maeo_0174.
(4) CTP <=> CDP. ATP + CDP <=> ADP + CTP (R00570, EC 2.7.4.6). Catalysed by nucleoside-diphosphate kinase: Maeo_0102.

Reaction sequence 16:
(1) D-Fructose 6-phosphate + D-Glyceraldehyde 3-phosphate <=> D-Erythrose 4-phosphate + D-Xylulose 5-phosphate (R01067, EC 2.2.1.1). Catalysed by transketolase: Maeo_1503, Maeo_1505.
(2) D-Erythrose 4-phosphate + D-Fructose 6-phosphate <=> Sedoheptulose 7-phosphate + D-Glyceraldehyde 3-phosphate. Sedoheptulose 7-phosphate + D-Glyceraldehyde 3-phosphate <=> D-Erythrose 4-phosphate + D-Fructose 6-phosphate (R08575, EC 2.2.1.2). Catalysed by transaldolase: Maeo_0278.
(3) Sedoheptulose 7-phosphate + D-Glyceraldehyde 3-phosphate <=> D-Ribose 5-phosphate + D-Xylulose 5-phosphate (R01641, EC 2.2.1.1). Catalysed by transketolase: Maeo_1503, Maeo_1505.
(4) D-Xylulose 5-phosphate <=> D-Ribulose 5-phosphate. D-Ribulose 5-phosphate <=> D-Xylulose 5-phosphate (R01529, EC 5.1.3.1). Catalysed by ribulose-phosphate 3-epimerase: Maeo_1504.
(5) D-Ribulose 5-phosphate <=> D-Ribose 5-phosphate. D-Ribose 5-phosphate <=> D-Ribulose 5-phosphate (R01056, EC 5.3.1.6). Catalysed by ribose 5-phosphate isomerase A: Maeo_0737.

Reaction sequence 17:
(1) Pimeloyl-[acyl-carrier protein] <=> 8-Amino-7-oxononanoate. Pimeloyl-[acyl-carrier protein] + L-Alanine <=> 8-Amino-7-oxononanoate + Acyl-carrier protein + CO2 (R10124, EC 2.3.1.47). Catalysed by 8-amino-7-oxononanoate synthase: Maeo_1419.
(2) New starting compound: Pimeloyl-CoA <=> 8-Amino-7-oxononanoate. Pimeloyl-CoA + L-Alanine <=> 8-Amino-7-oxononanoate + CoA + CO2 (R03210, EC 2.3.1.47). Catalysed by 8-amino-7-oxononanoate synthase: Maeo_1419.
(3) 8-Amino-7-oxononanoate <=> 7,8-Diaminononanoate. S-Adenosyl-L-methionine + 8-Amino-7-oxononanoate <=> S-Adenosyl-4-methylthio-2-oxobutanoate + 7,8-Diaminononanoate (R03231, EC 2.6.1.62). Catalysed by adenosylmethionine---8-amino-7-oxononanoate aminotransferase: Maeo_0762.
(4) 7,8-Diaminononanoate <=> Dethiobiotin. ATP + 7,8-Diaminononanoate + CO2 <=> ADP + Orthophosphate + Dethiobiotin (R03182, EC 6.3.3.3). Catalysed by dethiobiotin synthetase: Maeo_0883.
(5) Dethiobiotin <=> Biotin. Dethiobiotin + Sulfur donor + 2 S-Adenosyl-L-methionine + 2 e- + 2 H+ <=> Biotin + 2 L-Methionine + 2 5'-Deoxyadenosine (R01078, EC 2.8.1.6). Catalysed by biotin synthase: Maeo_0183, Maeo_1026.

Reaction sequence 18:
(1) GTP <=> (8S)-3',8-Cyclo-7,8-dihydroguanosine 5'-triphosphate. GTP + S-Adenosyl-L-methionine + Reduced acceptor <=> (8S)-3',8-Cyclo-7,8-dihydroguanosine 5'-triphosphate + 5'-Deoxyadenosine + L-Methionine + Acceptor (R09394, EC 4.1.99.22). Catalysed by GTP 3',8-cyclase: Maeo_1476.
(2) (8S)-3',8-Cyclo-7,8-dihydroguanosine 5'-triphosphate <=> Precursor Z. (8S)-3',8-Cyclo-7,8-dihydroguanosine 5'-triphosphate + H2O <=> Precursor Z + Diphosphate (R11372, EC 4.6.1.17). Catalysed by cyclic pyranopterin monophosphate synthase: Maeo_0904.
(3) Precursor Z <=> Molybdopterin. Precursor Z + 2 Thiocarboxy-[sulfur-carrier protein] <=> Molybdopterin + 2 Sulfur-carrier protein (R09395, EC 2.8.1.12). Catalysed by molybdopterin synthase catalytic subunit: Maeo_0449.
(4) Molybdopterin <=> Adenylated molybdopterin. ATP + Molybdopterin <=> Diphosphate + Adenylated molybdopterin (R09726, EC 2.7.7.75). Catalysed by molybdopterin adenylyltransferase: Maeo_0513.
(5) Adenylated molybdopterin <=> Molybdoenzyme molybdenum cofactor. Adenylated molybdopterin + Molybdate <=> Molybdoenzyme molybdenum cofactor + AMP + H2O (R09735, EC 2.10.1.1). Catalysed by molybdopterin molybdotransferase: Maeo_0086, Maeo_1124, Maeo_1460.

Reaction sequence 19 (genes listed for only part of it):
(1) Glycine + NAD+ <=> ADP-5-ethyl-4-methylthiazole-2-carboxylate. NAD+ + Glycine + Hydrogen sulfide <=> Nicotinamide + ADP-5-ethyl-4-methylthiazole-2-carboxylate + 3 H2O (R12026, EC 2.4.2.59). Catalysed by sulfide-dependent adenosine diphosphate thiazole synthase: Maeo_0798.
(2) ADP-5-ethyl-4-methylthiazole-2-carboxylate <=> 2-(2-Carboxy-4-methylthiazol-5-yl)ethyl phosphate. Reaction R10711.
(3) New starting compound: Aminoimidazole ribotide <=> 4-Amino-2-methyl-5-(phosphooxymethyl)pyrimidine. Aminoimidazole ribotide + S-Adenosyl-L-methionine <=> 4-Amino-2-methyl-5-(phosphooxymethyl)pyrimidine + 5'-Deoxyadenosine + L-Methionine + Formate + CO (R03472, EC 4.1.99.17). Catalysed by phosphomethylpyrimidine synthase: Maeo_0104.
(4) 4-Amino-2-methyl-5-(phosphooxymethyl)pyrimidine <=> 4-Amino-5-hydroxymethyl-2-methylpyrimidine diphosphate. ATP + 4-Amino-2-methyl-5-(phosphooxymethyl)pyrimidine <=> ADP + 4-Amino-5-hydroxymethyl-2-methylpyrimidine diphosphate (R04509, EC 2.7.4.7). Catalysed by hydroxymethylpyrimidine kinase / phosphomethylpyrimidine kinase / thiamine-phosphate diphosphorylase: Maeo_0460.
(5) 4-Amino-5-hydroxymethyl-2-methylpyrimidine diphosphate + 2-(2-Carboxy-4-methylthiazol-5-yl)ethyl phosphate <=> Thiamin monophosphate. 4-Amino-5-hydroxymethyl-2-methylpyrimidine diphosphate + 2-(2-Carboxy-4-methylthiazol-5-yl)ethyl phosphate <=> Thiamin monophosphate + Diphosphate + CO2 (R10712, EC 2.5.1.3). Catalysed by hydroxymethylpyrimidine kinase / phosphomethylpyrimidine kinase / thiamine-phosphate diphosphorylase: Maeo_0460.
(6) Thiamin monophosphate <=> Thiamin diphosphate. ATP + Thiamin monophosphate <=> ADP + Thiamin diphosphate (R00617, EC 2.7.4.16). Catalysed by thiamine-monophosphate kinase: Maeo_1455.

Reaction sequence 20:
(1) IMP <=> N6-(1,2-Dicarboxyethyl)-AMP. GTP + IMP + L-Aspartate <=> GDP + Orthophosphate + N6-(1,2-Dicarboxyethyl)-AMP (R01135, EC 6.3.4.4). Catalysed by adenylosuccinate synthase: Maeo_0033.
(2) N6-(1,2-Dicarboxyethyl)-AMP <=> AMP. N6-(1,2-Dicarboxyethyl)-AMP <=> Fumarate + AMP (R01083, EC 4.3.2.2). Catalysed by adenylosuccinate lyase: Maeo_0986.
(3) AMP <=> ADP. ATP + AMP <=> 2 ADP (R00127, EC 2.7.4.3). Catalysed by adenylate kinase: Maeo_1130; adenylate kinase: Maeo_0493.
(4) ADP <=> ATP. ATP + NDP <=> ADP + Nucleoside triphosphate (R00331, EC 2.7.4.6). Catalysed by nucleoside-diphosphate kinase: Maeo_0102.

Reaction sequence 21:
(1) L-Arginine <=> Agmatine. L-Arginine <=> Agmatine + CO2 (R00566, EC 4.1.1.19). Catalysed by arginine decarboxylase: Maeo_0604.
(2) Agmatine <=> Putrescine. Agmatine + H2O <=> Putrescine + Urea (R01157, EC 3.5.3.11). Catalysed by agmatinase: Maeo_1446.
(3) New starting compound: S-Adenosyl-L-methionine <=> S-Adenosylmethioninamine. S-Adenosyl-L-methionine + H+ <=> S-Adenosylmethioninamine + CO2 (R00178, EC 4.1.1.50). Catalysed by S-adenosylmethionine decarboxylase: Maeo_0603.
(4) S-Adenosylmethioninamine + Putrescine <=> Spermidine. S-Adenosylmethioninamine + Putrescine <=> 5'-Methylthioadenosine + Spermidine (R01920, EC 2.5.1.16). Catalysed by spermidine synthase: Maeo_0602.

Reaction sequence 22:
(1) Pyruvate <=> (R)-2-Methylmalate. Acetyl-CoA + Pyruvate + H2O <=> (R)-2-Methylmalate + CoA (R07399, EC 2.3.3.21). Catalysed by (R)-citramalate synthase: Maeo_0675.
(2) (R)-2-Methylmalate <=> 2-Methylmaleate. (R)-2-Methylmalate <=> 2-Methylmaleate + H2O (R03896, EC 4.2.1.35). Catalysed by 3-isopropylmalate/(R)-2-methylmalate dehydratase large subunit: Maeo_0289; 3-isopropylmalate/(R)-2-methylmalate dehydratase small subunit: Maeo_0347.
(3) 2-Methylmaleate <=> D-erythro-3-Methylmalate. 2-Methylmaleate + H2O <=> D-erythro-3-Methylmalate (R03898, EC 4.2.1.35). Catalysed by 3-isopropylmalate/(R)-2-methylmalate dehydratase large subunit: Maeo_0289; 3-isopropylmalate/(R)-2-methylmalate dehydratase small subunit: Maeo_0347.
(4) D-erythro-3-Methylmalate <=> 2-Oxobutanoate. 2-Oxobutanoate + CO2 + NADH + H+ <=> D-erythro-3-Methylmalate + NAD+ (R00994, EC 1.1.1.85). Catalysed by 3-isopropylmalate dehydrogenase: Maeo_1416.

Reaction sequence 23:
(1) 3-Methyl-2-oxobutanoic acid + Acetyl-CoA <=> alpha-Isopropylmalate. alpha-Isopropylmalate + CoA <=> Acetyl-CoA + 3-Methyl-2-oxobutanoic acid + H2O (R01213, EC 2.3.3.13). Catalysed by 2-isopropylmalate synthase: Maeo_0849.
(2) alpha-Isopropylmalate => (2R,3S)-3-Isopropylmalate. alpha-Isopropylmalate <=> 2-Isopropylmaleate + H2O (R03968, EC 4.2.1.33). Catalysed by 3-isopropylmalate/(R)-2-methylmalate dehydratase large subunit: Maeo_0289; 3-isopropylmalate/(R)-2-methylmalate dehydratase small subunit: Maeo_0347. Then: (2R,3S)-3-Isopropylmalate <=> 2-Isopropylmaleate + H2O (R04001, EC 4.2.1.33). Catalysed by 3-isopropylmalate/(R)-2-methylmalate dehydratase large subunit: Maeo_0289; 3-isopropylmalate/(R)-2-methylmalate dehydratase small subunit: Maeo_0347.
(3) (2R,3S)-3-Isopropylmalate <=> 4-Methyl-2-oxopentanoate. (2R,3S)-3-Isopropylmalate + NAD+ <=> (2S)-2-Isopropyl-3-oxosuccinate + NADH + H+ (R04426, EC 1.1.1.85). Catalysed by 3-isopropylmalate dehydrogenase: Maeo_1416. Then: 4-Methyl-2-oxopentanoate + CO2 <=> (2S)-2-Isopropyl-3-oxosuccinate (R01652). Non-enzymatic.

Reaction sequence 24:
(1) D-Glucose 1-phosphate <=> dTDP-glucose. dTTP + D-Glucose 1-phosphate <=> Diphosphate + dTDP-glucose (R02328, EC 2.7.7.24). Catalysed by glucose-1-phosphate thymidylyltransferase: Maeo_0379; UDP-N-acetylglucosamine diphosphorylase / glucose-1-phosphate thymidylyltransferase / UDP-N-acetylgalactosamine diphosphorylase / glucosamine-1-phosphate N-acetyltransferase / galactosamine-1-phosphate N-acetyltransferase: Maeo_0642.
(2) dTDP-glucose <=> dTDP-4-oxo-6-deoxy-D-glucose. dTDP-glucose <=> dTDP-4-oxo-6-deoxy-D-glucose + H2O (R06513, EC 4.2.1.46). Catalysed by dTDP-glucose 4,6-dehydratase: Maeo_0380.
(3) dTDP-4-oxo-6-deoxy-D-glucose <=> dTDP-4-dehydro-beta-L-rhamnose (R06514, EC 5.1.3.13). Catalysed by dTDP-4-dehydrorhamnose 3,5-epimerase: Maeo_0383.
(4) dTDP-4-dehydro-beta-L-rhamnose <=> dTDP-L-rhamnose. dTDP-L-rhamnose + NADP+ <=> dTDP-4-dehydro-beta-L-rhamnose + NADPH + H+ (R02777, EC 1.1.1.133). Catalysed by dTDP-4-dehydrorhamnose reductase: Maeo_0381.

Reaction sequence 25:
(1) D-Fructose 6-phosphate <=> D-Glucosamine 6-phosphate. L-Glutamine + D-Fructose 6-phosphate <=> L-Glutamate + D-Glucosamine 6-phosphate (R00768, EC 2.6.1.16). Catalysed by glutamine---fructose-6-phosphate transaminase (isomerizing): Maeo_1038.
(2) D-Glucosamine 6-phosphate <=> alpha-D-Glucosamine 1-phosphate. alpha-D-Glucosamine 1-phosphate <=> D-Glucosamine 6-phosphate (R02060, EC 5.4.2.10). Catalysed by phosphoglucosamine mutase: Maeo_0433.
(3) alpha-D-Glucosamine 1-phosphate <=> N-Acetyl-alpha-D-glucosamine 1-phosphate. Acetyl-CoA + alpha-D-Glucosamine 1-phosphate <=> CoA + N-Acetyl-alpha-D-glucosamine 1-phosphate (R05332, EC 2.3.1.157). Catalysed by UDP-N-acetylglucosamine diphosphorylase / glucose-1-phosphate thymidylyltransferase / UDP-N-acetylgalactosamine diphosphorylase / glucosamine-1-phosphate N-acetyltransferase / galactosamine-1-phosphate N-acetyltransferase: Maeo_0642.
(4) N-Acetyl-alpha-D-glucosamine 1-phosphate <=> UDP-N-acetyl-alpha-D-glucosamine. UTP + N-Acetyl-alpha-D-glucosamine 1-phosphate <=> Diphosphate + UDP-N-acetyl-alpha-D-glucosamine (R00416, EC 2.7.7.23). Catalysed by UDP-N-acetylglucosamine diphosphorylase / glucose-1-phosphate thymidylyltransferase / UDP-N-acetylgalactosamine diphosphorylase / glucosamine-1-phosphate N-acetyltransferase / galactosamine-1-phosphate N-acetyltransferase: Maeo_0642.

Reaction sequence 26:
(1) Dimethylallyl diphosphate + Isopentenyl diphosphate <=> Geranyl diphosphate. Dimethylallyl diphosphate + Isopentenyl diphosphate <=> Diphosphate + Geranyl diphosphate (R01658, EC 2.5.1.1). Catalysed by geranylgeranyl diphosphate synthase, type I: Maeo_1186.
(2) Geranyl diphosphate + Isopentenyl diphosphate <=> trans,trans-Farnesyl diphosphate. Geranyl diphosphate + Isopentenyl diphosphate <=> Diphosphate + trans,trans-Farnesyl diphosphate (R02003, EC 2.5.1.10). Catalysed by geranylgeranyl diphosphate synthase, type I: Maeo_1186.
(3) trans,trans-Farnesyl diphosphate + Isopentenyl diphosphate <=> Geranylgeranyl diphosphate. trans,trans-Farnesyl diphosphate + Isopentenyl diphosphate <=> Diphosphate + Geranylgeranyl diphosphate (R02061, EC 2.5.1.29). Catalysed by geranylgeranyl diphosphate synthase, type I: Maeo_1186.

Reaction sequence 27:
(1) CO2 <=> CO. CO + H2O + 2 Oxidized ferredoxin <=> CO2 + 2 Reduced ferredoxin + 2 H+ (R07157, EC 1.2.7.4). Catalysed by anaerobic carbon-monoxide dehydrogenase, CODH/ACS complex subunit alpha: Maeo_0475, Maeo_1174; anaerobic carbon-monoxide dehydrogenase, CODH/ACS complex subunit epsilon: Maeo_1173; anaerobic carbon-monoxide dehydrogenase iron sulfur subunit: Maeo_1285, Maeo_1286.
(2) CO <=> Acetyl-CoA. Acetyl-CoA + 5,6,7,8-Tetrahydromethanopterin <=> CoA + 5-Methyl-5,6,7,8-tetrahydromethanopterin + CO (R09096). Catalysed by acetyl-CoA decarbonylase/synthase, CODH/ACS complex subunit beta: Maeo_1171; acetyl-CoA decarbonylase/synthase, CODH/ACS complex subunit delta: Maeo_0210; acetyl-CoA decarbonylase/synthase, CODH/ACS complex subunit gamma: Maeo_0211. Alternatively: Acetyl-CoA + Tetrahydrosarcinapterin <=> CoA + 5-Methyl-H4SPT + CO (R10219). Catalysed by acetyl-CoA decarbonylase/synthase, CODH/ACS complex subunit beta: Maeo_1171; acetyl-CoA decarbonylase/synthase, CODH/ACS complex subunit delta: Maeo_0210; acetyl-CoA decarbonylase/synthase, CODH/ACS complex subunit gamma: Maeo_0211.

Reaction sequence 28:
(1) D-Fructose 6-phosphate <=> D-arabino-Hex-3-ulose 6-phosphate. D-arabino-Hex-3-ulose 6-phosphate <=> D-Fructose 6-phosphate (R05339, EC 5.3.1.27). Catalysed by 6-phospho-3-hexuloisomerase: Maeo_1163.
(2) D-arabino-Hex-3-ulose 6-phosphate <=> D-Ribulose 5-phosphate. D-Ribulose 5-phosphate + Formaldehyde <=> D-arabino-Hex-3-ulose 6-phosphate (R05338, EC 4.1.2.43). Catalysed by 3-hexulose-6-phosphate synthase: Maeo_1123; bifunctional enzyme Fae/Hps: Maeo_0614.
(3) D-Ribulose 5-phosphate <=> D-Ribose 5-phosphate. Reaction R01056 (Maeo_0737), as in step 5 of reaction sequence 16.

Reaction sequence 29 (genes listed for only part of it):
(1) Pyruvate + Thiamin diphosphate => 2-(alpha-Hydroxyethyl)thiamine diphosphate. Pyruvate + Thiamin diphosphate <=> 2-(alpha-Hydroxyethyl)thiamine diphosphate + CO2 (R00014, EC 2.2.1.6). Catalysed by acetolactate synthase I/II/III large subunit: Maeo_0682, Maeo_1448; acetolactate synthase I/III small subunit: Maeo_0683.
(2) 2-(alpha-Hydroxyethyl)thiamine diphosphate + Enzyme N6-(lipoyl)lysine => [Dihydrolipoyllysine-residue acetyltransferase] S-acetyldihydrolipoyllysine + Thiamin diphosphate. Reaction R03270.
(3) [Dihydrolipoyllysine-residue acetyltransferase] S-acetyldihydrolipoyllysine => Acetyl-CoA + Enzyme N6-(dihydrolipoyl)lysine. Reaction R02569.
* Alternative to steps 1-3: Pyruvate <=> Acetyl-CoA. Pyruvate + CoA + NAD+ <=> Acetyl-CoA + CO2 + NADH + H+ (R00209, EC 1.2.1.104). Catalysed by dihydrolipoyl dehydrogenase: Maeo_1088. Alternatively: Reaction R01196 (Maeo_0464, Maeo_1283, Maeo_0465, Maeo_1284, Maeo_0463, Maeo_1282, Maeo_0462, Maeo_1281, Maeo_0479, Maeo_1468, Maeo_0478, Maeo_1467), as in step 1 of reaction sequence 8.
(4) Enzyme N6-(dihydrolipoyl)lysine <=> Enzyme N6-(lipoyl)lysine. Enzyme N6-(dihydrolipoyl)lysine + NAD+ <=> Enzyme N6-(lipoyl)lysine + NADH + H+ (R07618, EC 1.8.1.4). Catalysed by dihydrolipoyl dehydrogenase: Maeo_1088.

Reaction sequence 30:
(1) Carbamoyl phosphate + L-Ornithine <=> L-Citrulline. Carbamoyl phosphate + L-Ornithine <=> Orthophosphate + L-Citrulline (R01398, EC 2.1.3.3). Catalysed by ornithine carbamoyltransferase: Maeo_0354.
(2) L-Citrulline + L-Aspartate <=> N-(L-Arginino)succinate. ATP + L-Citrulline + L-Aspartate <=> AMP + Diphosphate + N-(L-Arginino)succinate (R01954, EC 6.3.4.5). Catalysed by argininosuccinate synthase: Maeo_0622.
(3) N-(L-Arginino)succinate <=> L-Arginine + Fumarate. N-(L-Arginino)succinate <=> Fumarate + L-Arginine (R01086, EC 4.3.2.1). Catalysed by argininosuccinate lyase: Maeo_1168.

Reaction sequence 31:
(1) UDP-N,N'-diacetylbacillosamine <=> 2,4-Diacetamido-2,4,6-trideoxy-D-mannopyranose. UDP-N,N'-diacetylbacillosamine + H2O <=> UDP + 2,4-Diacetamido-2,4,6-trideoxy-D-mannopyranose (R10187, EC 3.2.1.184). Catalysed by GDP/UDP-N,N'-diacetylbacillosamine 2-epimerase (hydrolysing): Maeo_0423.
(2) 2,4-Diacetamido-2,4,6-trideoxy-D-mannopyranose <=> N,N'-Diacetyllegionaminate. 2,4-Diacetamido-2,4,6-trideoxy-D-mannopyranose + Phosphoenolpyruvate + H2O <=> N,N'-Diacetyllegionaminate + Orthophosphate (R10304, EC 2.5.1.101). Catalysed by N,N'-diacetyllegionaminate synthase: Maeo_0420.
(3) N,N'-Diacetyllegionaminate <=> CMP-N,N'-diacetyllegionaminate. CTP + N,N'-Diacetyllegionaminate <=> CMP-N,N'-diacetyllegionaminate + Diphosphate (R10182, EC 2.7.7.82). Catalysed by CMP-N,N'-diacetyllegionaminic acid synthase: Maeo_0417.

Reaction sequence 32:
(1) D-Fructose 6-phosphate <=> D-Mannose 6-phosphate. D-Mannose 6-phosphate <=> D-Fructose 6-phosphate (R00772, EC 5.3.1.8). Catalysed by mannose-1-phosphate guanylyltransferase / mannose-6-phosphate isomerase: Maeo_0403.
(2) D-Mannose 6-phosphate <=> D-Mannose 1-phosphate (R01818, EC 5.4.2.8). Catalysed by phosphomannomutase: Maeo_0032.
(3) D-Mannose 1-phosphate <=> GDP-mannose. GTP + D-Mannose 1-phosphate <=> Diphosphate + GDP-mannose (R00885, EC 2.7.7.13). Catalysed by mannose-1-phosphate guanylyltransferase / mannose-6-phosphate isomerase: Maeo_0403.

Reaction sequence 33:
(1) UDP-glucose <=> UDP-glucuronate. UDP-glucose + H2O + 2 NAD+ <=> UDP-glucuronate + 2 NADH + 2 H+ (R00286, EC 1.1.1.22). Catalysed by UDPglucose 6-dehydrogenase: Maeo_0414.
(2) UDP-glucuronate <=> UDP-D-galacturonate (R01385, EC 5.1.3.6). Catalysed by UDP-glucuronate 4-epimerase: Maeo_0415.

Reaction sequence 34:
(1) UDP-N-acetyl-alpha-D-glucosamine <=> UDP-N-acetyl-D-mannosamine (R00420, EC 5.1.3.14). Catalysed by UDP-N-acetylglucosamine 2-epimerase (non-hydrolysing): Maeo_0485.
(2) UDP-N-acetyl-D-mannosamine <=> UDP-N-acetyl-D-mannosaminouronate. UDP-N-acetyl-D-mannosamine + 2 NAD+ + H2O <=> UDP-N-acetyl-D-mannosaminouronate + 2 NADH + 2 H+ (R03317, EC 1.1.1.336). Catalysed by UDP-N-acetyl-D-mannosaminuronic acid dehydrogenase: Maeo_0484.

Reaction sequence 35 (genes listed for only part of it):
(1) 5-Phospho-alpha-D-ribose 1-diphosphate + L-Glutamine <=> 5-Phosphoribosylamine. 5-Phosphoribosylamine + Diphosphate + L-Glutamate <=> L-Glutamine + 5-Phospho-alpha-D-ribose 1-diphosphate + H2O (R01072, EC 2.4.2.14). Catalysed by amidophosphoribosyltransferase: Maeo_0292.
(2) 5-Phosphoribosylamine <=> 5'-Phosphoribosylglycinamide. ATP + 5-Phosphoribosylamine + Glycine <=> ADP + Orthophosphate + 5'-Phosphoribosylglycinamide (R04144, EC 6.3.4.13). Catalysed by phosphoribosylamine---glycine ligase: Maeo_1322.
(3) 5'-Phosphoribosylglycinamide <=> 5'-Phosphoribosyl-N-formylglycinamide. Formate + ATP + 5'-Phosphoribosylglycinamide <=> ADP + Orthophosphate + 5'-Phosphoribosyl-N-formylglycinamide (R06974, EC 6.3.1.21). Catalysed by phosphoribosylglycinamide formyltransferase 2: Maeo_0558.
(4) 5'-Phosphoribosyl-N-formylglycinamide <=> 2-(Formamido)-N1-(5'-phosphoribosyl)acetamidine. ATP + 5'-Phosphoribosyl-N-formylglycinamide + L-Glutamine + H2O <=> ADP + Orthophosphate + 2-(Formamido)-N1-(5'-phosphoribosyl)acetamidine + L-Glutamate (R04463, EC 6.3.5.3). Catalysed by phosphoribosylformylglycinamidine synthase subunit PurS: Maeo_1417; phosphoribosylformylglycinamidine synthase subunit PurQ / glutaminase: Maeo_0678; phosphoribosylformylglycinamidine synthase subunit PurL: Maeo_1459.
(5) 2-(Formamido)-N1-(5'-phosphoribosyl)acetamidine <=> Aminoimidazole ribotide. ATP + 2-(Formamido)-N1-(5'-phosphoribosyl)acetamidine <=> ADP + Orthophosphate + Aminoimidazole ribotide (R04208, EC 6.3.3.1). Catalysed by phosphoribosylformylglycinamidine cyclo-ligase: Maeo_0810.
(6) Aminoimidazole ribotide <=> 5-Carboxyamino-1-(5-phospho-D-ribosyl)imidazole. Reaction R07404.
(7) 5-Carboxyamino-1-(5-phospho-D-ribosyl)imidazole <=> 1-(5-Phospho-D-ribosyl)-5-amino-4-imidazolecarboxylate (R07405, EC 5.4.99.18). Catalysed by 5-(carboxyamino)imidazole ribonucleotide mutase: Maeo_0103.
(8) 1-(5-Phospho-D-ribosyl)-5-amino-4-imidazolecarboxylate <=> 1-(5'-Phosphoribosyl)-5-amino-4-(N-succinocarboxamide)-imidazole. ATP + 1-(5-Phospho-D-ribosyl)-5-amino-4-imidazolecarboxylate + L-Aspartate <=> ADP + Orthophosphate + 1-(5'-Phosphoribosyl)-5-amino-4-(N-succinocarboxamide)-imidazole (R04591, EC 6.3.2.6). Catalysed by phosphoribosylaminoimidazole-succinocarboxamide synthase: Maeo_0468, Maeo_1445.
(9) 1-(5'-Phosphoribosyl)-5-amino-4-(N-succinocarboxamide)-imidazole <=> 1-(5'-Phosphoribosyl)-5-amino-4-imidazolecarboxamide. 1-(5'-Phosphoribosyl)-5-amino-4-(N-succinocarboxamide)-imidazole <=> Fumarate + 1-(5'-Phosphoribosyl)-5-amino-4-imidazolecarboxamide (R04559, EC 4.3.2.2). Catalysed by adenylosuccinate lyase: Maeo_0986.
(10) 1-(5'-Phosphoribosyl)-5-amino-4-imidazolecarboxamide <=> 1-(5'-Phosphoribosyl)-5-formamido-4-imidazolecarboxamide. Formate + ATP + 1-(5'-Phosphoribosyl)-5-amino-4-imidazolecarboxamide <=> ADP + Orthophosphate + 1-(5'-Phosphoribosyl)-5-formamido-4-imidazolecarboxamide (R06975, EC 6.3.4.23). Catalysed by 5-formaminoimidazole-4-carboxamide-1-(beta)-D-ribofuranosyl 5'-monophosphate synthetase: Maeo_1327.
(11) 1-(5'-Phosphoribosyl)-5-formamido-4-imidazolecarboxamide <=> IMP. IMP + H2O <=> 1-(5'-Phosphoribosyl)-5-formamido-4-imidazolecarboxamide (R01127, EC 3.5.4.10). Catalysed by IMP cyclohydrolase: Maeo_0773.

Reaction sequence 36 (genes listed for only part of it):
(1) 5-Phospho-alpha-D-ribose 1-diphosphate <=> 1-(5-Phospho-D-ribosyl)-ATP. 1-(5-Phospho-D-ribosyl)-ATP + Diphosphate <=> ATP + 5-Phospho-alpha-D-ribose 1-diphosphate (R01071, EC 2.4.2.17). Catalysed by ATP phosphoribosyltransferase: Maeo_0137.
(2) 1-(5-Phospho-D-ribosyl)-ATP <=> Phosphoribosyl-AMP. 1-(5-Phospho-D-ribosyl)-ATP + H2O <=> Phosphoribosyl-AMP + Diphosphate (R04035, EC 3.6.1.31). Catalysed by phosphoribosyl-ATP pyrophosphohydrolase: Maeo_0169.
(3) Phosphoribosyl-AMP <=> 5-(5-Phospho-D-ribosylaminoformimino)-1-(5-phosphoribosyl)-imidazole-4-carboxamide. Phosphoribosyl-AMP + H2O <=> 5-(5-Phospho-D-ribosylaminoformimino)-1-(5-phosphoribosyl)-imidazole-4-carboxamide (R04037, EC 3.5.4.19). Catalysed by phosphoribosyl-AMP cyclohydrolase: Maeo_0051.
(4) 5-(5-Phospho-D-ribosylaminoformimino)-1-(5-phosphoribosyl)-imidazole-4-carboxamide <=> N-(5'-Phospho-D-1'-ribulosylformimino)-5-amino-1-(5''-phospho-D-ribosyl)-4-imidazolecarboxamide (R04640, EC 5.3.1.16). Catalysed by phosphoribosylformimino-5-aminoimidazole carboxamide ribotide isomerase: Maeo_1200, Maeo_1218.
(5) N-(5'-Phospho-D-1'-ribulosylformimino)-5-amino-1-(5''-phospho-D-ribosyl)-4-imidazolecarboxamide <=> D-erythro-1-(Imidazol-4-yl)glycerol 3-phosphate. N-(5'-Phospho-D-1'-ribulosylformimino)-5-amino-1-(5''-phospho-D-ribosyl)-4-imidazolecarboxamide + L-Glutamine <=> D-erythro-1-(Imidazol-4-yl)glycerol 3-phosphate + 1-(5'-Phosphoribosyl)-5-amino-4-imidazolecarboxamide + L-Glutamate (R04558, EC 4.3.2.10). Catalysed by imidazole glycerol-phosphate synthase subunit HisF: Maeo_0738; imidazole glycerol-phosphate synthase subunit HisH: Maeo_0185.
(6) D-erythro-1-(Imidazol-4-yl)glycerol 3-phosphate <=> 3-(Imidazol-4-yl)-2-oxopropyl phosphate. D-erythro-1-(Imidazol-4-yl)glycerol 3-phosphate <=> 3-(Imidazol-4-yl)-2-oxopropyl phosphate + H2O (R03457, EC 4.2.1.19). Catalysed by imidazoleglycerol-phosphate dehydratase: Maeo_0141.
(7) 3-(Imidazol-4-yl)-2-oxopropyl phosphate <=> L-Histidinol phosphate. L-Histidinol phosphate + 2-Oxoglutarate <=> 3-(Imidazol-4-yl)-2-oxopropyl phosphate + L-Glutamate (R03243, EC 2.6.1.9). Catalysed by histidinol-phosphate aminotransferase: Maeo_0250.
(8) L-Histidinol phosphate <=> L-Histidinol. Reaction R03013.
(9) L-Histidinol <=> L-Histidinal. L-Histidinol + NAD+ <=> L-Histidinal + NADH + H+ (R03012, EC 1.1.1.23). Catalysed by histidinol dehydrogenase: Maeo_0863.
(10) L-Histidinal <=> L-Histidine. L-Histidinal + H2O + NAD+ <=> L-Histidine + NADH + H+ (R01163, EC 1.1.1.23). Catalysed by histidinol dehydrogenase: Maeo_0863.

Reaction sequence 37 (genes listed for only part of it):
(1) L-Aspartate <=> 4-Phospho-L-aspartate. Reaction R00480 (Maeo_0676), as in step 1 of reaction sequence 6.
(2) 4-Phospho-L-aspartate <=> L-Aspartate 4-semialdehyde. Reaction R02291 (Maeo_1369), as in step 2 of reaction sequence 6.
(3) L-Aspartate 4-semialdehyde <=> (2S,4S)-4-Hydroxy-2,3,4,5-tetrahydrodipicolinate. Reaction R10147 (Maeo_0908), as in step 3 of reaction sequence 6.
(4) (2S,4S)-4-Hydroxy-2,3,4,5-tetrahydrodipicolinate <=> 2,3,4,5-Tetrahydrodipicolinate. Reaction R04198 (Maeo_0670), as in step 4 of reaction sequence 6. Alternatively: Reaction R04199 (Maeo_0670), as in step 4 of reaction sequence 6.
(5) 2,3,4,5-Tetrahydrodipicolinate <=> N-Succinyl-2-L-amino-6-oxoheptanedioate. Reaction R04365.
(6) N-Succinyl-2-L-amino-6-oxoheptanedioate <=> N-Succinyl-LL-2,6-diaminoheptanedioate. N-Succinyl-LL-2,6-diaminoheptanedioate + 2-Oxoglutarate <=> N-Succinyl-2-L-amino-6-oxoheptanedioate + L-Glutamate (R04475, EC 2.6.1.17). Catalysed by acetylornithine/N-succinyldiaminopimelate aminotransferase: Maeo_0640.
(7) N-Succinyl-LL-2,6-diaminoheptanedioate <=> LL-2,6-Diaminoheptanedioate. N-Succinyl-LL-2,6-diaminoheptanedioate + H2O <=> Succinate + LL-2,6-Diaminoheptanedioate (R02734, EC 3.5.1.18). Catalysed by succinyl-diaminopimelate desuccinylase: Maeo_0836.
(8) LL-2,6-Diaminoheptanedioate <=> meso-2,6-Diaminoheptanedioate. Reaction R02735 (Maeo_0204), as in step 6 of reaction sequence 6.
(9) meso-2,6-Diaminoheptanedioate <=> L-Lysine. Reaction R00451 (Maeo_0207), as in step 7 of reaction sequence 6.

Reaction sequence 38 (genes listed for only part of it):
(1) Uroporphyrinogen III <=> Precorrin 2. Reaction R03194 (Maeo_0861), as in step 1 of reaction sequence 2.
(2) Precorrin 2 <=> Precorrin 3A. S-Adenosyl-L-methionine + Precorrin 2 <=> S-Adenosyl-L-homocysteine + Precorrin 3A + H+ (R03948, EC 2.1.1.130). Catalysed by precorrin-2/cobalt-factor-2 C20-methyltransferase: Maeo_0248.
(3) Precorrin 3A <=> Precorrin 3B. Reaction R05217.
(4) Precorrin 3B <=> Precorrin 4. S-Adenosyl-L-methionine + Precorrin 3B <=> S-Adenosyl-L-homocysteine + Precorrin 4 (R05180, EC 2.1.1.131). Catalysed by precorrin-3B C17-methyltransferase / cobalt-factor III methyltransferase: Maeo_0830.
(5) Precorrin 4 <=> Precorrin 5. S-Adenosyl-L-methionine + Precorrin 4 <=> S-Adenosyl-L-homocysteine + Precorrin 5 (R05181, EC 2.1.1.133). Catalysed by precorrin-4/cobalt-precorrin-4 C11-methyltransferase: Maeo_1342.
(6) Precorrin 5 <=> Precorrin 6X. Reaction R05219.
(7) Precorrin 6X <=> Precorrin 6Y. Precorrin 6Y + NADP+ <=> Precorrin 6X + NADPH + H+ (R05150, EC 1.3.1.54). Catalysed by precorrin-6A/cobalt-precorrin-6A reductase: Maeo_0220.
(8) Precorrin 6Y <=> Precorrin 8X. Reaction R05149.
(9) Precorrin 8X <=> Hydrogenobyrinate (R05177, EC 5.4.99.61). Catalysed by precorrin-8X/cobalt-precorrin-8 methylmutase: Maeo_0015.
(10) Hydrogenobyrinate <=> Hydrogenobyrinate a,c diamide. Hydrogenobyrinate + 2 L-Glutamine + 2 ATP + 2 H2O <=> Hydrogenobyrinate a,c diamide + 2 Orthophosphate + 2 L-Glutamate + 2 ADP (R05224, EC 6.3.5.9). Catalysed by cobyrinic acid a,c-diamide synthase: Maeo_0309.
(11) Hydrogenobyrinate a,c diamide <=> Cob(II)yrinate a,c diamide. Hydrogenobyrinate a,c diamide + Cobalt ion + ATP + H2O <=> Cob(II)yrinate a,c diamide + Orthophosphate + ADP + H+ (R05227, EC 6.6.1.2). Catalysed by cobaltochelatase CobN: Maeo_0109, Maeo_0120.

This pathway is Metabolic pathways - Methanococcus aeolicus.
KEGG pathway mae01100
